Terpenoid backbone biosynthesis in an organism or community that the file does not name
Subsystem of gapfilled_model (danielriosgarza/state_of_the_art_gapfilling), a genome-scale metabolic model of an organism or community that the file does not name. It holds 13 reactions.
The model file names no subsystems; reactions are grouped by the subsystem or pathway that their identifiers have in BiGG, VMH, KEGG or MetaCyc, so a group may be only a fragment of its pathway.

reaction | equation | compartment | EC | gene rule | PMID
1-hydroxy-2-methyl-2-(E)-butenyl 4-diphosphate reductase (ipdp) | NADH + H+ + 1-Hydroxy-2-methyl-2-butenyl 4-diphosphate => H2O + NAD + Isopentenyldiphosphate | cytosol | 1.17.1.2 | - | -
trans,trans-Farnesyl-diphosphate:isopentenyl-diphosphate | Isopentenyldiphosphate + Farnesyldiphosphate => PPi + H+ + Geranylgeranyl diphosphate | cytosol | 2.5.1.29 | - | -
Isopentenyl-diphosphate delta3-delta2-isomerase | Isopentenyldiphosphate <=> DMAPP | cytosol | 5.3.3.2 | - | -
Dimethylallyl-diphosphate:isopentenyl-diphosphate | Isopentenyldiphosphate + DMAPP => PPi + H+ + Geranyldiphosphate | cytosol | 2.5.1.1 | - | -
Geranyl-diphosphate:isopentenyl-diphosphate geranyltrans-transferase | Isopentenyldiphosphate + Geranyldiphosphate => PPi + H+ + Farnesyldiphosphate | cytosol | 2.5.1.10 | - | -
Undecaprenyl diphosphate synthase | 8 Isopentenyldiphosphate + Farnesyldiphosphate <=> 8 PPi + 8 H+ + Bactoprenyl diphosphate | cytosol | 2.5.1.31 | - | -
dimethyallyl diphosphate:NADP+ oxidoreductase | NADPH + H+ + 1-Hydroxy-2-methyl-2-butenyl 4-diphosphate => H2O + NADP + DMAPP | cytosol | 1.17.1.2 | - | -
CTP: 2-C-Methyl-D-erythritol 4-phosphate cytidylyltransferase | CTP + 2-C-methyl-D-erythritol4-phosphate <=> PPi + 4--cytidine5-diphospho-2-C-methyl-D-erythritol | cytosol | 2.7.7.60 | - | -
ATP: 4-(Cytidine 5'-diphospho)-2-C-methyl-D-erythritol | ATP + 4--cytidine5-diphospho-2-C-methyl-D-erythritol <=> ADP + H+ + 2-phospho-4--cytidine5-diphospho-2-C-methyl-D-erythritol | cytosol | 2.7.1.148 | - | -
2-Phospho-4-(cytidine 5'-diphospho)-2-C-methyl-D-erythritol | 2-phospho-4--cytidine5-diphospho-2-C-methyl-D-erythritol <=> CMP + 2-C-methyl-D-erythritol2-4-cyclodiphosphate | cytosol | 4.6.1.12 | - | -
isopentenyl-diphosphate:NAD(P)+ oxidoreductase | NADPH + H+ + 1-Hydroxy-2-methyl-2-butenyl 4-diphosphate => H2O + NADP + Isopentenyldiphosphate | cytosol | 1.17.1.2 | - | -
1-Deoxy-D-xylulose-5-phosphate isomeroreductase | NADP + 2-C-methyl-D-erythritol4-phosphate <=> NADPH + H+ + 1-deoxy-D-xylulose5-phosphate | cytosol | 1.1.1.267 | - | -
1-hydroxy-2-methyl-2-(E)-butenyl 4-diphosphate reductase (dmpp) | NADH + H+ + 1-Hydroxy-2-methyl-2-butenyl 4-diphosphate => H2O + NAD + DMAPP | cytosol | 1.17.1.2 | - | -